Butanoate metabolism in Intestinimonas butyriciproducens
Subsystem of 1297617.0 (lanl/friendlyNets), a genome-scale metabolic model of Intestinimonas butyriciproducens. It holds 3 reactions and 7 genes.
The model file names no subsystems; reactions are grouped by the subsystem or pathway that their identifiers have in BiGG, VMH, KEGG or MetaCyc, so a group may be only a fragment of its pathway.

reaction | equation | compartment | EC | gene rule | PMID
rxn00875_c0: Butanoyl-CoA:acetate CoA-transferase | Butyryl-CoA + Acetate <-> Butyrate + Acetyl-CoA | cytosol | 2.8.3.8 | WP_033118313.1 or SRB521_RS15665 or SRB521_RS13955 or SRB521_RS09550 | -
rxn02527_c0: rxn02527 | Butanal + NADH + H+ <-> n-Butanol + NAD | cytosol | 1.1.1.- | SRB521_RS02810 or SRB521_RS09490 | -
rxn00988_c0: Acetoacetate:CoA ligase (AMP-forming) | ATP + CoA + Acetoacetate -> PPi + AMP + H+ + Acetoacetyl-CoA | cytosol | 6.2.1.16 | SRB521_RS11325 | -